Anaplerotic Reactions in Escherichia coli str. K-12 substr. MG1655
Subsystem of model (KeitaS/drug), a genome-scale metabolic model of Escherichia coli str. K-12 substr. MG1655. It holds 8 reactions and 10 genes.

reaction | equation | compartment | EC | gene rule | PMID
Isocitrate lyase | Isocitrate → Glyoxylate + Succinate | cytoplasm | 4.1.3.1 | aceA | -
malate synthase | Acetyl-CoA + H2O + Glyoxylate → Coenzyme A + L-Malate + H+ | cytoplasm | 2.3.3.9 | aceB or glcB | -
malic enzyme (NAD) | L-Malate + Nicotinamide adenine dinucleotide → CO2 + Pyruvate + Nicotinamide adenine dinucleotide - reduced | cytoplasm | 1.1.1.38, 1.1.1.39 | maeA | -
malic enzyme (NADP) | L-Malate + Nicotinamide adenine dinucleotide phosphate → Nicotinamide adenine dinucleotide phosphate - reduced + CO2 + Pyruvate | cytoplasm | 1.1.1.40 | maeB | -
inorganic diphosphatase | H2O + Diphosphate → 2 Phosphate + H+ | cytoplasm | 3.6.1.1 | umpG or ppa or ppx | -
inorganic triphosphatase | H2O + Inorganic triphosphate → Diphosphate + H+ + Phosphate | cytoplasm | 3.6.1.25 | ppx or umpG | -
phosphoenolpyruvate carboxylase | H2O + Phosphoenolpyruvate + CO2 → Phosphate + Oxaloacetate + H+ | cytoplasm | 4.1.1.31 | ppc | -
phosphoenolpyruvate carboxykinase | ATP + Oxaloacetate → Phosphoenolpyruvate + ADP + CO2 | cytoplasm | 4.1.1.49 | pck | -

Genes: aceA, aceB, glcB, maeA, maeB, umpG, ppa, ppx, ppc, pck